A KEGG organism pathway
Organism: Paenibacillus xylanexedens (Prokaryotes > Bacteria > Bacilli > Paenibacillus) (part 2 of 3)
Projected from a reference pathway through KEGG orthologs, so not all of it need apply to this organism.

Reaction sequence 17
6. (S)-Malate <=> Oxaloacetate. (S)-Malate + NAD+ <=> Oxaloacetate + NADH + H+ (R00342, EC 1.1.1.37). Catalysed by malate dehydrogenase: BS614_13535.

Reaction sequence 18 (genes listed for only part of it)
1. L-Serine <=> O-Phospho-L-serine. Reaction R12344. No gene is listed for this step.
2. O-Phospho-L-serine <=> N-[(2S)-2-Amino-2-carboxyethyl]-L-glutamate. Reaction R11705. No gene is listed for this step.
3. N-[(2S)-2-Amino-2-carboxyethyl]-L-glutamate <=> L-2,3-Diaminopropanoate. Reaction R11655. No gene is listed for this step.
4. L-2,3-Diaminopropanoate + Citrate <=> 2-[(L-Alanin-3-ylcarbamoyl)methyl]-2-hydroxybutanedioate. ATP + L-2,3-Diaminopropanoate + Citrate <=> AMP + Diphosphate + 2-[(L-Alanin-3-ylcarbamoyl)methyl]-2-hydroxybutanedioate (R12308, EC 6.3.2.54). Catalysed by L-2,3-diaminopropanoate---citrate ligase: BS614_08680.
5. 2-[(L-Alanin-3-ylcarbamoyl)methyl]-2-hydroxybutanedioate <=> 2-[(2-Aminoethylcarbamoyl)methyl]-2-hydroxybutanedioate. 2-[(L-Alanin-3-ylcarbamoyl)methyl]-2-hydroxybutanedioate <=> 2-[(2-Aminoethylcarbamoyl)methyl]-2-hydroxybutanedioate + CO2 (R12309, EC 4.1.1.117). Catalysed by 2-[(L-alanin-3-ylcarbamoyl)methyl]-2-hydroxybutanedioate decarboxylase: BS614_08695.
6. 2-[(2-Aminoethylcarbamoyl)methyl]-2-hydroxybutanedioate <=> 2-[(L-Alanin-3-ylcarbamoyl)methyl]-3-(2-aminoethylcarbamoyl)-2-hydroxypropanoate. ATP + 2-[(2-Aminoethylcarbamoyl)methyl]-2-hydroxybutanedioate + L-2,3-Diaminopropanoate <=> AMP + Diphosphate + 2-[(L-Alanin-3-ylcarbamoyl)methyl]-3-(2-aminoethylcarbamoyl)-2-hydroxypropanoate (R12311, EC 6.3.2.55). Catalysed by 2-[(L-alanin-3-ylcarbamoyl)methyl]-3-(2-aminoethylcarbamoyl)-2-hydroxypropanoate/diaminobutyryl-citryl-ethanolamine synthase: BS614_08685.
7. 2-[(L-Alanin-3-ylcarbamoyl)methyl]-3-(2-aminoethylcarbamoyl)-2-hydroxypropanoate <=> Staphyloferrin B. ATP + 2-[(L-Alanin-3-ylcarbamoyl)methyl]-3-(2-aminoethylcarbamoyl)-2-hydroxypropanoate + 2-Oxoglutarate <=> AMP + Diphosphate + Staphyloferrin B (R12312, EC 6.3.2.56). Catalysed by staphyloferrin B/achromobactin synthase: BS614_08700.

Reaction sequence 19
1. Chorismate <=> Prephenate (R01715, EC 5.4.99.5). Catalysed by chorismate mutase: BS614_22530; chorismate mutase: BS614_27265.
2. Prephenate <=> Phenylpyruvate. Prephenate <=> Phenylpyruvate + H2O + CO2 (R01373, EC 4.2.1.51). Catalysed by prephenate dehydratase: BS614_27245.
3. Phenylpyruvate <=> L-Phenylalanine. L-Phenylalanine + 2-Oxoglutarate <=> Phenylpyruvate + L-Glutamate (R00694, EC 2.6.1.9). Catalysed by histidinol-phosphate aminotransferase: BS614_22495.

Reaction sequence 20 (genes listed for only part of it)
1. D-Glucose 1-phosphate <=> ADP-glucose. ATP + D-Glucose 1-phosphate <=> Diphosphate + ADP-glucose (R00948, EC 2.7.7.27). Catalysed by glucose-1-phosphate adenylyltransferase: BS614_16590, BS614_16595, BS614_21110.
2. ADP-glucose <=> Amylose. ADP-glucose + Amylose <=> ADP + Amylose (R02421, EC 2.4.1.21). Catalysed by starch synthase: BS614_21100.
3. Amylose <=> Starch (R02110, EC 2.4.1.18). Catalysed by 1,4-alpha-glucan branching enzyme: BS614_21105.
4. Starch <=> Maltodextrin. Reaction R11261. No gene is listed for this step.
5. Maltodextrin <=> 1-alpha-D-[(1->4)-alpha-D-Glucosyl](n-1)-alpha-D-glucopyranoside. Reaction R01824. No gene is listed for this step.
6. 1-alpha-D-[(1->4)-alpha-D-Glucosyl](n-1)-alpha-D-glucopyranoside <=> alpha,alpha-Trehalose. Reaction R11256. No gene is listed for this step.

Further reactions
* trans,trans-Farnesyl diphosphate <=> Presqualene diphosphate. 2 trans,trans-Farnesyl diphosphate <=> Diphosphate + Presqualene diphosphate (R00702, EC 2.5.1.96). Catalysed by 4,4'-diapophytoene synthase: BS614_00350.
* 15-cis-Phytoene <=> all-trans-Phytofluene. 15-cis-Phytoene + Acceptor <=> all-trans-Phytofluene + Reduced acceptor (R09692, EC 1.3.99.28, 1.3.99.29, 1.3.99.31). Catalysed by phytoene desaturase: BS614_00355.
* all-trans-Phytofluene <=> all-trans-zeta-Carotene. all-trans-Phytofluene + Acceptor <=> all-trans-zeta-Carotene + Reduced acceptor (R04787, EC 1.3.99.28, 1.3.99.29, 1.3.99.31). Catalysed by phytoene desaturase: BS614_00355.
* all-trans-zeta-Carotene <=> all-trans-Neurosporene. all-trans-zeta-Carotene + Reduced acceptor + Oxygen <=> all-trans-Neurosporene + 2 H2O + Acceptor (R04798, EC 1.3.99.26, 1.3.99.28, 1.3.99.31). Catalysed by phytoene desaturase: BS614_00355.
* all-trans-Neurosporene <=> Lycopene. all-trans-Neurosporene + Reduced acceptor + Oxygen <=> Lycopene + Acceptor + 2 H2O (R04800, EC 1.3.99.26, 1.3.99.31). Catalysed by phytoene desaturase: BS614_00355.
* trans-Anhydromevalonate 5-phosphate <=> Isopentenyl phosphate. trans-Anhydromevalonate 5-phosphate <=> Isopentenyl phosphate + CO2 (R12895, EC 4.1.1.126). Catalysed by flavin prenyltransferase: BS614_22560.
* 2-Phosphoglycolate <=> Glycolate. 2-Phosphoglycolate + H2O <=> Glycolate + Orthophosphate (R01334, EC 3.1.3.18). Catalysed by phosphoglycolate phosphatase: BS614_02115, BS614_13375, BS614_15730, BS614_26865.
* Hydrogen peroxide <=> Oxygen. 2 Hydrogen peroxide <=> Oxygen + 2 H2O (R00009, EC 1.11.1.6). Catalysed by catalase: BS614_00780, BS614_17570, BS614_23390.
* Glyoxylate + L-Glutamate <=> 2-Oxoglutarate + Glycine. Glycine + 2-Oxoglutarate <=> Glyoxylate + L-Glutamate (R00372, EC 2.6.1.-). Catalysed by 2-aminoadipate transaminase: BS614_13080, BS614_18020, BS614_24670.
* Glycine <=> L-Serine. 5,10-Methylenetetrahydrofolate + Glycine + H2O <=> Tetrahydrofolate + L-Serine (R00945, EC 2.1.2.1). Catalysed by glycine hydroxymethyltransferase: BS614_00255, BS614_18500.
* Glycine <=> Ammonia. Glycine + Tetrahydrofolate + NAD+ <=> 5,10-Methylenetetrahydrofolate + Ammonia + CO2 + NADH + H+ (R01221, EC 1.4.1.27). Catalysed by glycine cleavage system P protein (glycine dehydrogenase) subunit 1: BS614_26780; glycine cleavage system P protein (glycine dehydrogenase) subunit 2: BS614_26785; dihydrolipoyl dehydrogenase: BS614_07805, BS614_21175, BS614_22950; glycine cleavage system T protein (aminomethyltransferase): BS614_26775; glycine cleavage system H protein: BS614_26770.
* Demethylmenaquinol <=> Menaquinol. Demethylmenaquinol + S-Adenosyl-L-methionine <=> Menaquinol + S-Adenosyl-L-homocysteine (R09736, EC 2.1.1.163). Catalysed by demethylmenaquinone methyltransferase / 2-methoxy-6-polyprenyl-1,4-benzoquinol methylase: BS614_22570.
* 4-Hydroxybenzoate + all-trans-Polyprenyl diphosphate <=> 4-Hydroxy-3-polyprenylbenzoate. all-trans-Polyprenyl diphosphate + 4-Hydroxybenzoate <=> 4-Hydroxy-3-polyprenylbenzoate + Diphosphate (R05000, EC 2.5.1.39). Catalysed by 4-hydroxybenzoate polyprenyltransferase: BS614_22565.
* 4-Hydroxy-3-polyprenylbenzoate <=> 2-Polyprenylphenol. 2-Polyprenylphenol + CO2 <=> 4-Hydroxy-3-polyprenylbenzoate (R04985, EC 4.1.1.98). Catalysed by 4-hydroxy-3-polyprenylbenzoate decarboxylase: BS614_16975; flavin prenyltransferase: BS614_22560.
* 2-Methoxy-6-all-trans-polyprenyl-1,4-benzoquinol <=> 5-Methoxy-2-methyl-3-(all-trans-polyprenyl)benzene-1,4-diol. S-Adenosyl-L-methionine + 2-Methoxy-6-all-trans-polyprenyl-1,4-benzoquinol <=> S-Adenosyl-L-homocysteine + 5-Methoxy-2-methyl-3-(all-trans-polyprenyl)benzene-1,4-diol (R09737, EC 2.1.1.201). Catalysed by demethylmenaquinone methyltransferase / 2-methoxy-6-polyprenyl-1,4-benzoquinol methylase: BS614_22570.
* D-Fructose 6-phosphate <=> D-Mannose 6-phosphate. D-Mannose 6-phosphate <=> D-Fructose 6-phosphate (R00772, EC 5.3.1.8). Catalysed by mannose-6-phosphate isomerase: BS614_12580.
* D-Mannose 1-phosphate <=> GDP-mannose. GTP + D-Mannose 1-phosphate <=> Diphosphate + GDP-mannose (R00885, EC 2.7.7.13). Catalysed by mannose-1-phosphate guanylyltransferase: BS614_10355, BS614_18115.
* Anthraniloyl-CoA <=> 2-Methylquinolin-4-ol. Anthraniloyl-CoA + 2 Malonyl-CoA <=> 2-Methylquinolin-4-ol + 3 CO2 + 3 CoA (R12049, EC 2.3.1.-). Catalysed by acyl carrier protein: BS614_06275, BS614_07965, BS614_14815.
* Indoleglycerol phosphate <=> Indole. Indoleglycerol phosphate <=> Indole + D-Glyceraldehyde 3-phosphate (R02340, EC 4.2.1.20). Catalysed by tryptophan synthase alpha chain: BS614_22500; tryptophan synthase beta chain: BS614_22505.
* L-Methionine <=> S-Adenosyl-L-methionine. Orthophosphate + Diphosphate + S-Adenosyl-L-methionine <=> ATP + L-Methionine + H2O (R00177, EC 2.5.1.6). Catalysed by S-adenosylmethionine synthetase: BS614_00080.
* Fe-coproporphyrin III <=> Heme. Fe-coproporphyrin III + 2 Hydrogen peroxide <=> Heme + 2 CO2 + 4 H2O (R11522, EC 1.3.98.5). Catalysed by hydrogen peroxide-dependent heme synthase: BS614_28260.
* L-Arogenate <=> L-Phenylalanine. L-Arogenate <=> L-Phenylalanine + H2O + CO2 (R00691, EC 4.2.1.51). Catalysed by prephenate dehydratase: BS614_27245.
* Presqualene diphosphate <=> 4,4'-Diapophytoene. Presqualene diphosphate <=> 4,4'-Diapophytoene + Diphosphate (R09793, EC 2.5.1.96). Catalysed by 4,4'-diapophytoene synthase: BS614_00350.
* 4,4'-Diapophytoene <=> 4,4'-Diaponeurosporene. 4,4'-Diapophytoene + 3 FAD <=> 4,4'-Diaponeurosporene + 3 FADH2 (R07653, EC 1.3.8.2). Catalysed by 4,4'-diapophytoene desaturase: BS614_00360.
* trans,trans-Farnesyl diphosphate <=> di-trans,poly-cis-Undecaprenyl diphosphate. trans,trans-Farnesyl diphosphate + 8 Isopentenyl diphosphate <=> di-trans,poly-cis-Undecaprenyl diphosphate + 8 Diphosphate (R06447, EC 2.5.1.31). Catalysed by undecaprenyl diphosphate synthase: BS614_15185.
* trans,trans-Farnesyl diphosphate <=> all-trans-Heptaprenyl diphosphate. trans,trans-Farnesyl diphosphate + 4 Isopentenyl diphosphate <=> all-trans-Heptaprenyl diphosphate + 4 Diphosphate (R09247, EC 2.5.1.30). Catalysed by heptaprenyl diphosphate synthase component 1: BS614_22575; heptaprenyl diphosphate synthase component 2: BS614_22555.
* Acyl-carrier protein + Malonyl-CoA <=> Malonyl-[acyl-carrier protein]. Malonyl-CoA + Acyl-carrier protein <=> CoA + Malonyl-[acyl-carrier protein] (R01626, EC 2.3.1.39). Catalysed by [acyl-carrier-protein] S-malonyltransferase: BS614_14805, BS614_21675, BS614_25245, BS614_26210.
* Acetyl-CoA <=> Malonyl-CoA. ATP + Acetyl-CoA + HCO3- <=> ADP + Orthophosphate + Malonyl-CoA (R00742, EC 6.4.1.2). Catalysed by acetyl-CoA carboxylase, biotin carboxylase subunit: BS614_23085; acetyl-CoA carboxylase carboxyl transferase subunit alpha: BS614_13500; acetyl-CoA carboxylase carboxyl transferase subunit beta: BS614_13495; acetyl-CoA carboxylase biotin carboxyl carrier protein: BS614_23090.
* Acetaldehyde <=> Acetate. Acetaldehyde + NAD+ + H2O <=> Acetate + NADH + H+ (R00710, EC 1.2.1.3). Catalysed by aldehyde dehydrogenase (NAD+): BS614_15550, BS614_20450, BS614_21400.
* Acetate <=> Acetyl-CoA. ATP + Acetate + CoA <=> AMP + Diphosphate + Acetyl-CoA (R00235, EC 6.2.1.1). Catalysed by acetyl-CoA synthetase: BS614_17085, BS614_23840.
* cis-beta-D-Glucosyl-2-hydroxycinnamate <=> cis-2-Hydroxycinnamate. cis-beta-D-Glucosyl-2-hydroxycinnamate + H2O <=> cis-2-Hydroxycinnamate + D-Glucose (R04998, EC 3.2.1.21). Catalysed by beta-glucosidase: BS614_00830, BS614_04545, BS614_13055, BS614_14535, BS614_20170, BS614_28170, BS614_28760, BS614_28765; beta-glucosidase: BS614_28745, BS614_29420.
* Malonyl-CoA <=> Dodecanoyl-[acyl-carrier protein]. Malonyl-CoA + Acetyl-CoA <=> Dodecanoyl-[acyl-carrier protein] (R11671). Catalysed by 3-oxoacyl-[acyl-carrier protein] reductase: BS614_00545, BS614_07970, BS614_09230, BS614_14810, BS614_15340, BS614_18105, BS614_20090, BS614_20410, BS614_27015, fabG (BS614_28420); [acyl-carrier-protein] S-malonyltransferase: BS614_14805, BS614_21675, BS614_25245, BS614_26210.
* Glycerone phosphate <=> sn-Glycerol 1-phosphate. sn-Glycerol 1-phosphate + NAD+ <=> Glycerone phosphate + NADH + H+ (R05679, EC 1.1.1.261). Catalysed by glycerol-1-phosphate dehydrogenase [NAD(P)+]: BS614_13845.
* sn-Glycerol 1-phosphate <=> Heptaprenylglyceryl phosphate. sn-Glycerol 1-phosphate + all-trans-Heptaprenyl diphosphate <=> Heptaprenylglyceryl phosphate + Diphosphate (R12699, EC 2.5.1.-). Catalysed by heptaprenylglyceryl phosphate synthase: BS614_30490.
* Heptaprenylglycerol <=> Diacetylheptaprenylglycerol. Heptaprenylglycerol + 2 Acetyl-CoA <=> Diacetylheptaprenylglycerol + 2 CoA (R12701, EC 2.3.1.-). Catalysed by heptaprenylglycerol acetyltransferase: BS614_03780.
* Glycerone phosphate <=> sn-Glycerol 1-phosphate. sn-Glycerol 1-phosphate + NADP+ <=> Glycerone phosphate + NADPH + H+ (R05680, EC 1.1.1.261). Catalysed by glycerol-1-phosphate dehydrogenase [NAD(P)+]: BS614_13845.
* Pyruvate <=> Phosphoenolpyruvate. ATP + Pyruvate <=> ADP + Phosphoenolpyruvate (R00200, EC 2.7.1.40). Catalysed by pyruvate kinase: BS614_05010, BS614_13505.
* Pyruvate <=> Acetyl-CoA. Pyruvate + CoA + NAD+ <=> Acetyl-CoA + CO2 + NADH + H+ (R00209, EC 1.2.1.104). Catalysed by pyruvate dehydrogenase E1 component subunit alpha: BS614_21190; pyruvate dehydrogenase E1 component subunit beta: BS614_21185; dihydrolipoyl dehydrogenase: BS614_07805, BS614_21175, BS614_22950; pyruvate dehydrogenase E2 component (dihydrolipoyllysine-residue acetyltransferase): BS614_21180.
* 4-Coumarate <=> 4-Hydroxystyrene. 4-Coumarate <=> 4-Hydroxystyrene + CO2 (R02952, EC 4.1.1.102). Catalysed by flavin prenyltransferase: BS614_22560.
* L-Tyrosine <=> 3-(4-Hydroxyphenyl)pyruvate. L-Tyrosine + 2-Oxoglutarate <=> 3-(4-Hydroxyphenyl)pyruvate + L-Glutamate (R00734, EC 2.6.1.9). Catalysed by histidinol-phosphate aminotransferase: BS614_22495.
* Dimethylallyl diphosphate <=> tRNA containing 6-isopentenyladenosine. Dimethylallyl diphosphate + tRNA adenine <=> Diphosphate + tRNA containing 6-isopentenyladenosine (R01122, EC 2.5.1.75). Catalysed by tRNA dimethylallyltransferase: BS614_21475.
* Dimethylallyl diphosphate <=> 1-Hydroxy-2-methyl-2-butenyl 4-diphosphate. Dimethylallyl diphosphate + 2 Oxidized ferredoxin + H2O <=> 1-Hydroxy-2-methyl-2-butenyl 4-diphosphate + 2 Reduced ferredoxin + 2 H+ (R08210, EC 1.17.7.4). Catalysed by 4-hydroxy-3-methylbut-2-en-1-yl diphosphate reductase: BS614_13000.
* 3-[(1-Carboxyvinyl)oxy]benzoate <=> 6-Amino-6-deoxyfutalosine. S-Adenosyl-L-methionine + 3-[(1-Carboxyvinyl)oxy]benzoate + H2O <=> 6-Amino-6-deoxyfutalosine + L-Methionine + HCO3- (R10667, EC 2.5.1.120). Catalysed by aminodeoxyfutalosine synthase: BS614_28400.
* Dehypoxanthine futalosine <=> Cyclic dehypoxanthine futalosine. Dehypoxanthine futalosine + S-Adenosyl-L-methionine <=> Cyclic dehypoxanthine futalosine + 5'-Deoxyadenosine + L-Methionine (R08588, EC 1.21.98.1). Catalysed by cyclic dehypoxanthinyl futalosine synthase: BS614_12915.
* Cyclic dehypoxanthine futalosine <=> 1,4-Dihydroxy-6-naphthoate. Cyclic dehypoxanthine futalosine <=> 1,4-Dihydroxy-6-naphthoate + Glycerone (R08589, EC 4.1.99.29). Catalysed by 5,8-dihydroxy-2-naphthoate synthase: BS614_09380.
* Menaquinone <=> Menaquinol. Menaquinone + H+ + NADH <=> Menaquinol + NAD+ (R02964, EC 1.6.5.2). Catalysed by NAD(P)H dehydrogenase (quinone): BS614_01515, BS614_06745; NAD(P)H dehydrogenase (quinone): BS614_25280.
* Futalosine <=> Dehypoxanthine futalosine. Futalosine + H2O <=> Dehypoxanthine futalosine + Hypoxanthine (R08587, EC 3.2.2.26). Catalysed by futalosine hydrolase: BS614_09385.
* Phylloquinol <=> Phylloquinone. Phylloquinone + NADH + H+ <=> Phylloquinol + NAD+ (R03816, EC 1.6.5.2). Catalysed by NAD(P)H dehydrogenase (quinone): BS614_01515, BS614_06745; NAD(P)H dehydrogenase (quinone): BS614_25280.
* L-Valine <=> 3-Methyl-2-oxobutanoic acid. L-Valine + H2O + NAD+ <=> 3-Methyl-2-oxobutanoic acid + Ammonia + NADH + H+ (R01434, EC 1.4.1.9). Catalysed by leucine dehydrogenase: BS614_01600, BS614_05430.
* L-Isoleucine <=> (S)-3-Methyl-2-oxopentanoic acid. L-Isoleucine + NAD+ + H2O <=> (S)-3-Methyl-2-oxopentanoic acid + Ammonia + NADH + H+ (R02196, EC 1.4.1.9). Catalysed by leucine dehydrogenase: BS614_01600, BS614_05430.
* 2-Oxoglutarate <=> Succinyl-CoA. 2-Oxoglutarate + CoA + NAD+ <=> Succinyl-CoA + CO2 + NADH + H+ (R08549, EC 1.2.1.105). Catalysed by 2-oxoglutarate dehydrogenase E1 component: BS614_12565; dihydrolipoyl dehydrogenase: BS614_07805, BS614_21175, BS614_22950; 2-oxoglutarate dehydrogenase E2 component (dihydrolipoamide succinyltransferase): BS614_12570.
* L-Glutamate <=> 2-Oxoglutarate. 2 L-Glutamate + NADP+ <=> L-Glutamine + 2-Oxoglutarate + NADPH + H+ (R00114, EC 1.4.1.13). Catalysed by glutamate synthase (NADPH) large chain: BS614_10265; glutamate synthase (NADPH) small chain: BS614_21160.
* L-Glutamate <=> L-Glutamyl 5-phosphate. ATP + L-Glutamate <=> ADP + L-Glutamyl 5-phosphate (R00239, EC 2.7.2.11). Catalysed by glutamate 5-kinase: BS614_22265.
* L-Glutamate <=> N-Acetyl-L-glutamate. Acetyl-CoA + L-Glutamate <=> CoA + N-Acetyl-L-glutamate (R00259, EC 2.3.1.1). Catalysed by amino-acid N-acetyltransferase: BS614_24905; glutamate N-acetyltransferase / amino-acid N-acetyltransferase: BS614_30680.
* N-Acetyl-L-glutamate <=> N-Acetyl-L-glutamate 5-phosphate. ATP + N-Acetyl-L-glutamate <=> ADP + N-Acetyl-L-glutamate 5-phosphate (R02649, EC 2.7.2.8). Catalysed by acetylglutamate kinase: BS614_30675.
* L-Glutamate + L-Aspartate 4-semialdehyde <=> 2-Oxoglutarate + L-2,4-Diaminobutanoate (R06977, EC 2.6.1.76). Catalysed by diaminobutyrate-2-oxoglutarate transaminase: BS614_08670, BS614_29935.
* Uroporphyrinogen I <=> Coproporphyrinogen I. Uroporphyrinogen I <=> Coproporphyrinogen I + 4 CO2 (R04972, EC 4.1.1.37). Catalysed by uroporphyrinogen decarboxylase: BS614_13955.
* Coproporphyrinogen III <=> Coproporphyrin III. Coproporphyrinogen III + 3 Oxygen <=> Coproporphyrin III + 3 Hydrogen peroxide (R04178, EC 1.3.3.15). Catalysed by protoporphyrinogen/coproporphyrinogen III oxidase: BS614_13965.
* Heme <=> Heme O. Heme + H2O + trans,trans-Farnesyl diphosphate <=> Heme O + Diphosphate (R07411, EC 2.5.1.141). Catalysed by heme o synthase: BS614_16180, BS614_17505.
* Heme O <=> Heme A. Heme O + H2O + 2 Acceptor <=> Heme A + 2 Reduced acceptor (R07412, EC 1.17.99.9). Catalysed by heme a synthase: BS614_28450.
* 3-Phospho-D-glycerate <=> 3-Phospho-D-glyceroyl phosphate. ATP + 3-Phospho-D-glycerate <=> ADP + 3-Phospho-D-glyceroyl phosphate (R01512, EC 2.7.2.3). Catalysed by phosphoglycerate kinase: BS614_03940.
* 3-Phospho-D-glycerate <=> 3-Phosphonooxypyruvate. 3-Phospho-D-glycerate + NAD+ <=> 3-Phosphonooxypyruvate + NADH + H+ (R01513, EC 1.1.1.95). Catalysed by D-3-phosphoglycerate dehydrogenase / 2-oxoglutarate reductase: BS614_22720.
* L-Serine <=> Pyruvate. L-Serine <=> Pyruvate + Ammonia (R00220, EC 4.3.1.17, 4.3.1.19). Catalysed by L-serine dehydratase: BS614_05995, BS614_06000; threonine dehydratase: BS614_07360.
* L-Serine <=> O-Phospho-L-serine. O-Phospho-L-serine + H2O <=> L-Serine + Orthophosphate (R00582, EC 3.1.3.3). Catalysed by phosphoserine phosphatase: BS614_21375.
* O-Phospho-L-serine <=> 3-Phosphonooxypyruvate. O-Phospho-L-serine + 2-Oxoglutarate <=> 3-Phosphonooxypyruvate + L-Glutamate (R04173, EC 2.6.1.52). Catalysed by phosphoserine aminotransferase: BS614_13015.
* L-Cystathionine <=> L-Cysteine. L-Cystathionine + H2O <=> L-Cysteine + Ammonia + 2-Oxobutanoate (R01001, EC 4.4.1.1). Catalysed by cystathionine gamma-lyase / homocysteine desulfhydrase: BS614_24800.
* L-Cystathionine <=> L-Homocysteine. L-Cystathionine + H2O <=> L-Homocysteine + Ammonia + Pyruvate (R01286, EC 4.4.1.13). Catalysed by cysteine-S-conjugate beta-lyase: BS614_12910; cysteine-S-conjugate beta-lyase: BS614_09450, BS614_24170.
* L-Homocysteine <=> L-Methionine. 5-Methyltetrahydrofolate + L-Homocysteine <=> Tetrahydrofolate + L-Methionine (R00946, EC 2.1.1.13). Catalysed by 5-methyltetrahydrofolate--homocysteine methyltransferase: BS614_21345; methionine synthase / methylenetetrahydrofolate reductase (NADH): BS614_23715.
* 2-(2'-Methylthio)ethylmalic acid <=> 3-(2'-Methylthio)ethylmalic acid (R08620, EC 4.2.1.170). Catalysed by 3-isopropylmalate/(R)-2-methylmalate dehydratase large subunit: BS614_22220.
* 2-Oxo-5-methylthiopentanoic acid <=> Homomethionine. 2-Oxo-5-methylthiopentanoic acid + L-Amino acid <=> Homomethionine + 2-Oxo acid (R08622, EC 2.6.1.-). Catalysed by branched-chain amino acid aminotransferase: BS614_27240.
* L-Homocysteine <=> L-Methionine. 5-Methyltetrahydropteroyltri-L-glutamate + L-Homocysteine <=> Tetrahydropteroyltri-L-glutamate + L-Methionine (R04405, EC 2.1.1.14). Catalysed by 5-methyltetrahydropteroyltriglutamate--homocysteine methyltransferase: BS614_18220.
* L-Homocysteine <=> L-Methionine. S-Methyl-L-methionine + L-Homocysteine <=> 2 L-Methionine (R11063, EC 2.1.1.10). Catalysed by homocysteine S-methyltransferase: BS614_29850.
* D-Glycerate <=> 2-Phospho-D-glycerate. D-Glycerate + ATP <=> 2-Phospho-D-glycerate + ADP (R08572, EC 2.7.1.165). Catalysed by glycerate 2-kinase: BS614_02160.
* 2-Phospho-D-glycerate <=> Phosphoenolpyruvate. 2-Phospho-D-glycerate <=> Phosphoenolpyruvate + H2O (R00658, EC 4.2.1.11). Catalysed by enolase 1/2/3: BS614_03955.
* 2-Phospho-D-glycerate <=> 3-Phospho-D-glycerate (R01518, EC 5.4.2.11, 5.4.2.12). Catalysed by 2,3-bisphosphoglycerate-dependent phosphoglycerate mutase: BS614_11565, BS614_12535, BS614_16405, gpmA (BS614_29520); 2,3-bisphosphoglycerate-independent phosphoglycerate mutase: BS614_03950; 2,3-bisphosphoglycerate-dependent phosphoglycerate mutase: BS614_05895, BS614_11940.
* Ammonia <=> L-Glutamine. L-Glutamine + H2O <=> L-Glutamate + Ammonia (R00256, EC 3.5.1.2, 6.3.5.5). Catalysed by glutaminase: BS614_23580; carbamoyl-phosphate synthase large subunit: BS614_24295; carbamoyl-phosphate synthase small subunit: BS614_24300; phosphoribosylformylglycinamidine synthase subunit PurQ / glutaminase: BS614_07295.
* L-Proline <=> (S)-1-Pyrroline-5-carboxylate. L-Proline + NAD+ <=> (S)-1-Pyrroline-5-carboxylate + NADH + H+ (R01248, EC 1.5.1.2). Catalysed by pyrroline-5-carboxylate reductase: BS614_22275.
* L-Proline <=> (S)-1-Pyrroline-5-carboxylate. L-Proline + NADP+ <=> (S)-1-Pyrroline-5-carboxylate + NADPH + H+ (R01251, EC 1.5.1.2). Catalysed by pyrroline-5-carboxylate reductase: BS614_22275.
* L-Proline <=> (S)-1-Pyrroline-5-carboxylate. L-Proline + Quinone <=> (S)-1-Pyrroline-5-carboxylate + Hydroquinone (R01253, EC 1.5.5.2). Catalysed by proline dehydrogenase: BS614_09630.
* ATP + Glycerol <=> ADP + sn-Glycerol 3-phosphate (R00847, EC 2.7.1.30). Catalysed by glycerol kinase: BS614_01185.
* Links Glycerol and Glycerone. Glycerol + NAD+ <=> Glycerone + NADH + H+ (R01034, EC 1.1.1.6). Catalysed by glycerol dehydrogenase: gldA (BS614_08455).
* ATP + Glycerone <=> ADP + Glycerone phosphate (R01011, EC 2.7.1.29). Catalysed by triose/dihydroxyacetone kinase / FAD-AMP lyase (cyclizing): BS614_08460.
* Links D-Glyceraldehyde and D-Glycerate. D-Glyceraldehyde + NAD+ + H2O <=> D-Glycerate + NADH + H+ (R01752, EC 1.2.1.3). Catalysed by aldehyde dehydrogenase (NAD+): BS614_15550, BS614_20450, BS614_21400.
* Links Triacylglycerol and 1,2-Diacyl-sn-glycerol. Triacylglycerol + H2O <=> 1,2-Diacyl-sn-glycerol + Fatty acid (R02250, EC 3.1.1.3). Catalysed by triacylglycerol lipase: BS614_18095.
* CDP-diacylglycerol <=> Phosphatidylserine. CDP-diacylglycerol + L-Serine <=> CMP + Phosphatidylserine (R01800, EC 2.7.8.8). Catalysed by CDP-diacylglycerol---serine O-phosphatidyltransferase: BS614_29545, BS614_30415.
* Phosphatidylserine <=> Phosphatidylethanolamine. Phosphatidylserine <=> Phosphatidylethanolamine + CO2 (R02055, EC 4.1.1.65). Catalysed by phosphatidylserine decarboxylase: BS614_28025.
* Phosphatidate <=> CDP-diacylglycerol. CTP + Phosphatidate <=> Diphosphate + CDP-diacylglycerol (R01799, EC 2.7.7.41). Catalysed by phosphatidate cytidylyltransferase: BS614_02180, BS614_15190.
* Phosphatidate <=> 1-Acyl-sn-glycerol 3-phosphate. Phosphatidate + CoA <=> 1-Acyl-sn-glycerol 3-phosphate + Acyl-CoA (R02241, EC 2.3.1.51). Catalysed by 1-acyl-sn-glycerol-3-phosphate acyltransferase: BS614_22660.
* 1,2-Diacyl-sn-glycerol <=> Phosphatidate. ATP + 1,2-Diacyl-sn-glycerol <=> ADP + Phosphatidate (R02240, EC 2.7.1.107). Catalysed by diacylglycerol kinase (ATP): BS614_07505.
* ADP <=> ATP. ATP + NDP <=> ADP + Nucleoside triphosphate (R00331, EC 2.7.4.6). Catalysed by nucleoside-diphosphate kinase: BS614_22550.
* L-Ornithine <=> L-Glutamate 5-semialdehyde. L-Ornithine + 2-Oxoglutarate <=> L-Glutamate 5-semialdehyde + L-Glutamate (R00667, EC 2.6.1.13). Catalysed by ornithine--oxo-acid transaminase: BS614_05070.
* L-Glutamate 5-semialdehyde <=> L-Glutamyl 5-phosphate. L-Glutamate 5-semialdehyde + Orthophosphate + NADP+ <=> L-Glutamyl 5-phosphate + NADPH + H+ (R03313, EC 1.2.1.41). Catalysed by glutamate-5-semialdehyde dehydrogenase: BS614_22270.
* N-Acetyl-L-glutamate 5-semialdehyde <=> N-Acetyl-L-glutamate 5-phosphate. N-Acetyl-L-glutamate 5-semialdehyde + Orthophosphate + NADP+ <=> N-Acetyl-L-glutamate 5-phosphate + NADPH + H+ (R03443, EC 1.2.1.38). Catalysed by N-acetyl-gamma-glutamyl-phosphate reductase: BS614_30685.
* S-Adenosylmethioninamine + Putrescine <=> Spermidine. S-Adenosylmethioninamine + Putrescine <=> 5'-Methylthioadenosine + Spermidine (R01920, EC 2.5.1.16). Catalysed by spermidine synthase: BS614_03570, BS614_13810.

The pathway described above: Biosynthesis of secondary metabolites - Paenibacillus xylanexedens
KEGG pathway pxl01110
